De Novo Triacylglycerol Biosynthesis TG(18:1(11Z)/20:1(11Z)/18:2(9Z,12Z)) (SMP0021855, PW022730)

Organism: Homo sapiens
Category: Metabolic

Description
A triglyceride (TG, triacylglycerol, TAG, or triacylglyceride) is an ester derived from glycerol and three fatty acids. Triglycerides are the main constituents of body fat in humans and other animals, as well as vegetable fat. They are also present in the blood to enable the bidirectional transference of adipose fat and blood glucose from the liver, and are a major component of human skin oils. (Wikipedia) De novo biosynthesis of triglycerides is also known as the phosphatidic acid pathway, and it is mainly associated with the liver and adipose tissue. All membrane-localized enzymes are coloured dark green in the image. First, dihydroxyacetone phosphate (or glycerone phosphate) from glycolysis is used by the cytosolic enzyme glycerol-3-phosphate dehydrogenase [NAD(+)] to synthesize sn-glycerol 3-phosphate. Second, the mitochondrial outer membrane enzyme glycerol-3-phosphate acyltransferase esterifies an acyl-group to the sn-1 position of sn-glycerol 3-phosphate to form 1-acyl-sn-glycerol 3-phosphate (lysophosphatidic acid or LPA). The next three steps are localized to the endoplasmic reticulum membrane. The enzyme 1-acyl-sn-glycerol-3-phosphate acyltransferase converts LPA into phosphatidic acid (1,2-diacyl-sn-glycerol 3-phosphate) by esterifying an acyl-group to the sn-2 position of the glycerol backbone. Next, magnesium-dependent phosphatidate phosphatase catalyzes the conversion of phosphatidic acid into diacylglycerol. Last, the enzyme diacylglycerol O-acyltransferase synthesizes triacylglycerol from diacylglycerol and a fatty acyl-CoA.

Proteins
Glycerol-3-phosphate acyltransferase 1, mitochondrial (GPAM, Q9HCL2); Glycerol-3-phosphate dehydrogenase [NAD(+)], cytoplasmic (GPD1, P21695); 1-acyl-sn-glycerol-3-phosphate acyltransferase alpha (AGPAT1, Q99943); Diacylglycerol O-acyltransferase 1 (DGAT1, O75907); Phosphatidate phosphatase LPIN1 (LPIN1, Q14693)

Metabolites
Coenzyme A; DG(18:1(11Z)/20:1(11Z)/0:0); Dihydroxyacetone phosphate; Glycerol 3-phosphate; Gondoyl-CoA; Hydrogen Ion; LPA(18:1(11Z)/0:0); Linoleoyl-CoA; NAD; NADH; PA(18:1(11Z)/20:1(11Z)); Phosphate; TG(18:1(11Z)/20:1(11Z)/18:2(9Z,12Z)); Water; cis-Vaccenoyl-CoA

Steps
1. NADH + Dihydroxyacetone phosphate + Hydrogen Ion => NAD + Glycerol 3-phosphate; catalysed by Glycerol-3-phosphate dehydrogenase [NAD(+)], cytoplasmic (GPD1)
2. Glycerol 3-phosphate + cis-Vaccenoyl-CoA => Coenzyme A + LPA(18:1(11Z)/0:0); catalysed by Glycerol-3-phosphate acyltransferase 1, mitochondrial (GPAM)
3. Gondoyl-CoA + LPA(18:1(11Z)/0:0) => Coenzyme A + PA(18:1(11Z)/20:1(11Z)); catalysed by 1-acyl-sn-glycerol-3-phosphate acyltransferase alpha (AGPAT1)
4. Water + PA(18:1(11Z)/20:1(11Z)) => DG(18:1(11Z)/20:1(11Z)/0:0) + Phosphate; catalysed by Phosphatidate phosphatase LPIN1 (LPIN1)
5. Linoleoyl-CoA + DG(18:1(11Z)/20:1(11Z)/0:0) => Coenzyme A + TG(18:1(11Z)/20:1(11Z)/18:2(9Z,12Z)); catalysed by Diacylglycerol O-acyltransferase 1 (DGAT1)

Linked pathways
Glycolysis via Dihydroxyacetone phosphate

References
PMID 18238778, PMID 21873652, PMID 16214399, PMID 8944226, PMID 24549054, PMID 7772607, PMID 14702039, PMID 17974005